# Cardiolipin Biosynthesis CL(11:0/i-24:0/25:0/25:0) (SMP0188919)

Organism: Homo sapiens
Category: Metabolite Pathway / Metabolic

## Description
Cardiolipin (CL) is an important component of the inner mitochondrial membrane where it constitutes about 20% of the total lipid composition. It is essential for the optimal function of numerous enzymes that are involved in mitochondrial energy metabolism (Wikipedia). Cardiolipin biosynthesis occurs mainly in the mitochondria, but there also exists an alternative synthesis route for CDP-diacylglycerol that takes place in the endoplasmic reticulum. This second route may supplement this pathway. All membrane-localized enzymes are coloured dark green in the image. First, dihydroxyacetone phosphate (or glycerone phosphate) from glycolysis is used by the cytosolic enzyme glycerol-3-phosphate dehydrogenase [NAD(+)] to synthesize sn-glycerol 3-phosphate. Second, the mitochondrial outer membrane enzyme glycerol-3-phosphate acyltransferase esterifies an acyl-group to the sn-1 position of sn-glycerol 3-phosphate to form 1-acyl-sn-glycerol 3-phosphate (lysophosphatidic acid or LPA). Third, the enzyme 1-acyl-sn-glycerol-3-phosphate acyltransferase converts LPA into phosphatidic acid (PA or 1,2-diacyl-sn-glycerol 3-phosphate) by esterifying an acyl-group to the sn-2 position of the glycerol backbone. PA is then transferred to the inner mitochondrial membrane to continue cardiolipin synthesis. Fourth, magnesium-dependent phosphatidate cytidylyltransferase catalyzes the conversion of PA into CDP-diacylglycerol. Fifth, CDP-diacylglycerol--glycerol-3-phosphate 3-phosphatidyltransferase synthesizes phosphatidylglycerophosphate (PGP). Sixth, phosphatidylglycerophosphatase and protein-tyrosine phosphatase dephosphorylates PGP to form phosphatidylglycerol (PG). Last, cardiolipin synthase catalyzes the synthesis of cardiolipin by transferring a phosphatidyl group from a second CDP-diacylglycerol to PG. It requires a divalent metal cation cofactor.

## References
PMID 16678169, PMID 21173190, PMID 22409430, PMID 16460752, PMID 24549054, PMID 7772607, PMID 14702039, PMID 17974005